Geraniol degradation in Ligilactobacillus saerimneri DSM 16049
Subsystem of Lactobacillus saerimneri DSM 16049 (Tjmoutinho/Lactobacillus), a genome-scale metabolic model of Ligilactobacillus saerimneri DSM 16049. It holds 3 reactions and 1 gene.
The model file names no subsystems; reactions are grouped by the subsystem or pathway that their identifiers have in BiGG, VMH, KEGG or MetaCyc, so a group may be only a fragment of its pathway.

- H2O + NAD + Geranial <=> NADH + 2 H+ + Geranic acid in the cytosol. rxn07875 (EC 1.2.1.-, 1.2.1.86), encoded by 1122153_._4_._peg_._1091.
- H2O + NAD + (R)-(+)-Citronellal <=> NADH + 2 H+ + Citronellate in the cytosol. rxn07876 (EC 1.2.1.-), encoded by 1122153_._4_._peg_._1091.
- H2O + NAD + (S)-(-)-Citronellal <=> NADH + 2 H+ + Citronellate in the cytosol. rxn07885 (EC 1.2.1.-), encoded by 1122153_._4_._peg_._1091.